Generic genome-scale metabolic model of Homo sapiens (vttresearch/Comp2GPR): Transport, Mitochondrial (part 2 of 2)
Organism: Homo sapiens
257 reactions and 69 genes.
The model file names no subsystems; reactions are grouped by the subsystem or pathway that their identifiers have in BiGG, VMH, KEGG or MetaCyc, so a group may be only a fragment of its pathway.

117. transport of beta-alanine (cytosol to mitochondria)
   beta-alanine [cytosol] <-> beta-alanine [mitochondria]
   Evidence: PMID 10721894, 11787643, 12269802, 12504794, 16955229, 17401668, 18599538, 3132542, 487087, 551321, 6418146, 7731061, 8010975, 8382624, 8654117, 8899554, 911815, 917262

118. transport of acetoacetate (cytosol to mitochondria)
   acetoacetate [cytosol] + H+ [cytosol] -> acetoacetate [mitochondria] + H+ [mitochondria]
   Genes: SLC16A1
   Evidence: PMID 12739169, 18305372

119. transport of deoxyguanosine (cytosol to mitochondria)
   deoxyguanosine [cytosol] -> deoxyguanosine [mitochondria]
   Genes: SLC29A1 or SLC29A2
   Evidence: PMID 12006583, 16595656, 17187757, 3566277

120. transport of NH4+ (cytosol to mitochondria)
   NH4+ [cytosol] <-> NH4+ [mitochondria]
   Genes: RHAG or RHBG or RHCG

121. transport of adenosine (cytosol to mitochondria)
   adenosine [cytosol] <-> adenosine [mitochondria]
   Genes: SLC29A1
   Evidence: PMID 12838422, 12006583, 14747464, 16595656, 17187757, 17279066, 7479738

122. transport of thymidine (cytosol to mitochondria)
   thymidine [cytosol] <-> thymidine [mitochondria]
   Genes: SLC29A1
   Evidence: PMID 12838422, 12006583, 14747464, 16595656, 17187757, 17279066, 7479738

123. transport of guanosine (cytosol to mitochondria)
   guanosine [mitochondria] -> guanosine [cytosol]
   Genes: SLC29A1
   Evidence: PMID 12838422, 12006583, 14747464, 16595656, 17187757, 17279066, 7479738

124. transport of H+ and Pi (inner mitochondria to mitochondria)
   H+ [inner mitochondria] + Pi [cytosol] -> H+ [mitochondria] + Pi [mitochondria]
   Genes: SLC25A3
   Evidence: PMID 14598172, 18406340, 2670944, 8132483

125. transport of asparagine (cytosol to mitochondria)
   asparagine [cytosol] -> asparagine [mitochondria]
   Evidence: PMID 11452978

126. transport of ornithine (cytosol to mitochondria)
   H+ [cytosol] + ornithine [mitochondria] -> H+ [mitochondria] + ornithine [cytosol]
   Genes: SLC25A15 or SLC25A2
   Evidence: PMID 14598172, 8132483

127. transport of isoleucine (cytosol to mitochondria)
   H+ [inner mitochondria] + isoleucine [cytosol] -> H+ [mitochondria] + isoleucine [mitochondria]

128. transport of leucine (cytosol to mitochondria)
   H+ [inner mitochondria] + leucine [cytosol] -> H+ [mitochondria] + leucine [mitochondria]

129. transport of valine (cytosol to mitochondria)
   H+ [inner mitochondria] + valine [cytosol] -> H+ [mitochondria] + valine [mitochondria]

130. transport of glutamate (cytosol to mitochondria)
   glutamate [cytosol] + H+ [cytosol] -> glutamate [mitochondria] + H+ [mitochondria]
   Genes: SLC25A22 or SLC25A18
   Evidence: PMID 14598172, 8132483

131. transport of glycine (cytosol to mitochondria)
   glycine [cytosol] <-> glycine [mitochondria]
   Genes: SLC25A38
   Evidence: PMID 27476175

132. transport of 2-oxobutyrate (cytosol to mitochondria)
   2-oxobutyrate [cytosol] + H+ [cytosol] -> 2-oxobutyrate [mitochondria] + H+ [mitochondria]
   Genes: SLC16A8 or SLC16A6 or SLC16A7 or SLC16A3 or SLC16A1 or SLC16A4 or SLC16A5
   Evidence: PMID 12107270, 12739169, 12829793, 17245649, 18375207, 8476015, 8557697, 9786900

133. transport of Fe2+ (cytosol to mitochondria)
   Fe2+ [cytosol] -> Fe2+ [mitochondria]
   Genes: SLC25A37 or SLC25A28

134. transport of lysine (cytosol to mitochondria)
   H+ [cytosol] + lysine [mitochondria] -> H+ [mitochondria] + lysine [cytosol]
   Genes: SLC25A15 or SLC25A2
   Evidence: PMID 14598172, 8132483

135. transport of arginine (cytosol to mitochondria)
   arginine [cytosol] + H+ [inner mitochondria] -> arginine [mitochondria] + H+ [mitochondria]
   Genes: SLC25A15 or SLC25A2
   Evidence: PMID 14598172, 18406340

136. ATP:ADP phosphatransferase
   ADP [cytosol] + ATP [mitochondria] <-> ADP [mitochondria] + ATP [cytosol]
   Genes: SLC25A5 or SLC25A4 or SLC25A6
   Evidence: PMID 1459, 18406340, 8132483, 14598172

137. transport of sn-glycerol-3-phosphate (cytosol to mitochondria)
   Pi [mitochondria] + sn-glycerol-3-phosphate [cytosol] -> Pi [cytosol] + sn-glycerol-3-phosphate [mitochondria]
   Evidence: PMID 12811562

138. transport of hydrogen-cyanide (cytosol to mitochondria)
   hydrogen-cyanide [cytosol] <-> hydrogen-cyanide [mitochondria]

139. transport of 4-hydroxyphenylpyruvate (cytosol to mitochondria)
   4-hydroxyphenylpyruvate [cytosol] + H+ [cytosol] <-> 4-hydroxyphenylpyruvate [mitochondria] + H+ [mitochondria]

140. transport of H+ (cytosol to mitochondria)
   H+ [cytosol] -> H+ [mitochondria]
   Genes: SLC25A14 or UCP1 or SLC25A27 or UCP3 or UCP2

141. transport of glyoxalate (cytosol to mitochondria)
   glyoxalate [cytosol] <-> glyoxalate [mitochondria]

142. transport of uridine (cytosol to mitochondria)
   uridine [cytosol] <-> uridine [mitochondria]
   Genes: SLC29A1

143. transport of cytidine (cytosol to mitochondria)
   cytidine [cytosol] <-> cytidine [mitochondria]
   Genes: SLC29A1

144. Transport of 3Aib_D into Mitochondria
   D-3-amino-isobutanoate [cytosol] <-> D-3-amino-isobutanoate [mitochondria]
   Note: no transporter could be identified, so diffusion is assumed.

145. transport of SAH and SAM (cytosol to mitochondria)
   SAH [cytosol] + SAM [mitochondria] <-> SAH [mitochondria] + SAM [cytosol]
   Genes: SLC25A26
   Evidence: PMID 14674884

146. Diffusion of S-Adenosyl-L-Homocysteine
   SAH [mitochondria] <-> SAH [cytosol]
   Evidence: PMID 8283303

147. Transport of dATP into Mitochondria
   dATP [cytosol] -> dATP [mitochondria]
   Evidence: PMID 16816105, 17403938

148. dADP to dATP conversion
   dADP + dGDP <-> dATP + dGMP  (mitochondria)

149. transport of 10-formyl-THF-glu(5) (cytosol to mitochondria)
   10-formyl-THF-glu(5) [mitochondria] -> 10-formyl-THF-glu(5) [cytosol]

150. transport of 10-formyl-THF-glu(6) (cytosol to mitochondria)
   10-formyl-THF-glu(6) [mitochondria] -> 10-formyl-THF-glu(6) [cytosol]

151. transport of 10-formyl-THF-glu(7) (cytosol to mitochondria)
   10-formyl-THF-glu(7) [mitochondria] -> 10-formyl-THF-glu(7) [cytosol]

152. transport of dehydroepiandrosterone (cytosol to endoplasmic reticulum)
   dehydroepiandrosterone [cytosol] <-> dehydroepiandrosterone [endoplasmic reticulum]

153. transport of vitamin D2 (cytosol to mitochondria)
   vitamin D2 [cytosol] <-> vitamin D2 [mitochondria]

154. transport of 25-hydroxyvitamin D2 (cytosol to mitochondria)
   25-hydroxyvitamin D2 [cytosol] <-> 25-hydroxyvitamin D2 [mitochondria]

155. transport of (24R)-24,25-dihydroxycalciol (cytosol to mitochondria)
   (24R)-24,25-dihydroxycalciol [mitochondria] -> (24R)-24,25-dihydroxycalciol [cytosol]

156. transport of 24R,25-dihyoxyvitamin D2 (cytosol to mitochondria)
   24R,25-dihyoxyvitamin D2 [mitochondria] -> 24R,25-dihyoxyvitamin D2 [cytosol]

157. transport of calcidiol (cytosol to mitochondria)
   calcidiol [cytosol] <-> calcidiol [mitochondria]

158. transport of debrisoquin (cytosol to extracellular)
   debrisoquin [cytosol] <-> debrisoquin [extracellular]
   Genes: SLC22A2

159. transport of L-3-amino-isobutanoate (cytosol to mitochondria)
   L-3-amino-isobutanoate [mitochondria] -> L-3-amino-isobutanoate [cytosol]
   Genes: ABAT

160. transport of 2-oxo-3-methylvalerate (cytosol to mitochondria)
   2-oxo-3-methylvalerate [cytosol] + H+ [cytosol] -> 2-oxo-3-methylvalerate [mitochondria] + H+ [mitochondria]

161. transport of 4-methyl-2-oxopentanoate (cytosol to mitochondria)
   4-methyl-2-oxopentanoate [cytosol] + H+ [cytosol] -> 4-methyl-2-oxopentanoate [mitochondria] + H+ [mitochondria]

162. Transport of Dihydroxyacetone Phosphate into Cytosol
   DHAP [mitochondria] -> DHAP [cytosol]

163. transport of pentaglutamyl-folate(THF) (cytosol to mitochondria)
   pentaglutamyl-folate(THF) [mitochondria] -> pentaglutamyl-folate(THF) [cytosol]

164. transport of hexaglutamyl-folate(DHF) (cytosol to mitochondria)
   hexaglutamyl-folate(DHF) [mitochondria] -> hexaglutamyl-folate(DHF) [cytosol]

165. transport of hexaglutamyl-folate(THF) (cytosol to mitochondria)
   hexaglutamyl-folate(THF) [mitochondria] -> hexaglutamyl-folate(THF) [cytosol]

166. transport of heptaglutamyl-folate(DHF) (cytosol to mitochondria)
   heptaglutamyl-folate(DHF) [mitochondria] -> heptaglutamyl-folate(DHF) [cytosol]

167. transport of heptaglutamyl-folate(THF) (cytosol to mitochondria)
   heptaglutamyl-folate(THF) [mitochondria] -> heptaglutamyl-folate(THF) [cytosol]

168. Transport of dTTP into Mitochondria
   dTTP [cytosol] <-> dTTP [mitochondria]
   Genes: SLC25A33
   Evidence: PMID 25320081

169. transport of acetaldehyde (cytosol to mitochondria)
   acetaldehyde [cytosol] <-> acetaldehyde [mitochondria]

170. transport of acetone (cytosol to mitochondria)
   acetone [cytosol] + H+ [inner mitochondria] -> acetone [mitochondria] + H+ [mitochondria]
   Genes: SLC16A1

171. Free Diffusion
   acetone [mitochondria] -> acetone [extracellular]
   Evidence: PMID 4358819

172. transport of O2- (cytosol to mitochondria)
   O2- [cytosol] <-> O2- [mitochondria]

173. alcohol dehydrogenase (formaldehyde), EC 1.1.1.1
   formaldehyde + GSH + NAD+ <-> formylglutathione + H+ + NADH  (cytosol)
   Genes: ADHFE1 or ADH6 or ADH1A or ADH7 or ADH5 or ADH1C

174. aquacob(III)alamin reduction
   2 aquacob(III)alamin + NADH -> 2 cob(II)alamin + H+ + 2 H2O + NAD+  (cytosol)

175. transport of N-acetyl-L-aspartate (cytosol to mitochondria)
   N-acetyl-L-aspartate [mitochondria] -> N-acetyl-L-aspartate [cytosol]

176. DNA (cytosine-5-)-methyltransferase (DNA), EC 2.1.1.37
   DNA + se-adenosylselenomethionine -> DNA-5-methylcytosine + H+ + se-adenosyl-L-selenohomocysteine  (nucleus)
   Genes: (DNMT3B and DNMT1) or TRDMT1 or DNMT3A or DNMT3L

177. S-adenosyl-L-methionine:DNA (cytosine-5-)-methyltransferase, EC 2.1.1.37
   DNA + SAM -> DNA-5-methylcytosine + H+ + SAH  (nucleus)
   Genes: (DNMT3B and DNMT1) or TRDMT1 or DNMT3A or DNMT3L

178. transport of calcitroic acid (cytosol to extracellular)
   calcitroic acid [cytosol] -> calcitroic acid [extracellular]

179. (3S)-citramalyl-CoA pyruvate-lyase (acetyl-CoA-forming), EC 4.1.3.25
   (3S)-citramalyl-CoA -> acetyl-CoA + pyruvate  (mitochondria)
   Genes: CLYBL
   Evidence: PMID 24334609

180. transport of CO2 (cytosol to Golgi apparatus)
   CO2 [cytosol] <-> CO2 [Golgi apparatus]

181. transport of cortisol (cytosol to extracellular)
   cortisol [cytosol] <-> cortisol [extracellular]

182. transport of corticosterone (cytosol to extracellular)
   corticosterone [cytosol] <-> corticosterone [extracellular]

183. transport of sarcosine (cytosol to mitochondria)
   sarcosine [cytosol] <-> sarcosine [mitochondria]

184. formate:NAD+ oxidoreductase, EC 1.5.1.6
   formate + NAD+ -> CO2 + NADH  (cytosol)
   Genes: ALDH1L2 or ALDH1L1

185. transport of thiocyanate (cytosol to mitochondria)
   thiocyanate [mitochondria] -> thiocyanate [cytosol]

186. transport of betaine (cytosol to mitochondria)
   betaine [cytosol] <-> betaine [mitochondria]

187. transport of sn-glycerol-3-phosphate (cytosol to mitochondria)
   sn-glycerol-3-phosphate [cytosol] -> sn-glycerol-3-phosphate [mitochondria]

188. transport of inosine (cytosol to mitochondria)
   inosine [cytosol] <-> inosine [mitochondria]
   Genes: SLC29A1

189. Diphopshate Transporter, Mitochondrial
   PPi [cytosol] <-> PPi [mitochondria]
   Note: added during gap-filling.

190. Transport of Ubiquinol into Cytosol
   ubiquinol [mitochondria] <-> ubiquinol [cytosol]

191. Transport of Ubiquinone into Mitochondria
   ubiquinone [cytosol] <-> ubiquinone [mitochondria]

192. Intra-Cellular Transport of Acetyl-Glycine, EC 3.1.1.4
   Acetyl-Glycine [mitochondria] <-> Acetyl-Glycine [cytosol]
   Evidence: PMID 24816252

193. Intra-Cellular Transport of Acetyl-Threonine, EC 3.1.1.4
   Acetyl-Threonine [mitochondria] <-> Acetyl-Threonine [cytosol]
   Evidence: PMID 24816252

194. Transport of N-Acetylmethionine, Intracellular, EC 3.5.1.17
   N-acetylmethionine [cytosol] <-> N-acetylmethionine [mitochondria]
   Evidence: PMID 15337171, 21554324

195. Transport of Prostaglandin A2, Intracellular
   prostaglandin A2 [mitochondria] <-> prostaglandin A2 [cytosol]

196. Transport of L-Saccharopinate, Intracellular
   saccharopine [cytosol] <-> saccharopine [mitochondria]

197. Transport of Acetyl Isoleucine, Intracellular
   Acetyl Isoleucine (Chemspider Id: 9964364) [mitochondria] <-> Acetyl Isoleucine (Chemspider Id: 9964364) [cytosol]

198. Transport of Acetyl Leucine, Intracellular
   N-Acetylleucine [mitochondria] <-> N-Acetylleucine [cytosol]

199. Transport of Acetyl Homoserine, Intracellular
   Acetylhomoserine [mitochondria] <-> Acetylhomoserine [cytosol]

200. Intracellular Transport for Benzoyl-Glycine
   hippurate [mitochondria] <-> hippurate [cytosol]

201. Transport of Phenylacetylglycine, Mitochondrial
   phenylacetylglycine [mitochondria] <-> phenylacetylglycine [cytosol]

202. Transport of Hexanoate (N-C6:0), Mitochondrial
   hexanoic acid [mitochondria] <-> hexanoic acid [cytosol]

203. Intracellular Transport of Pacald
   phenylacetaldehyde [cytosol] <-> phenylacetaldehyde [mitochondria]

204. Intracellular Transport of Benzoate
   benzoate [cytosol] <-> benzoate [mitochondria]

205. Transport of Phosphatidate, Mitochondrial, EC 3.2.1.18
   phosphatidate-LD-TAG pool [cytosol] <-> phosphatidate-LD-TAG pool [mitochondria]
   Evidence: PMID 22041191

206. Transport of 3-(4-Hydroxyphenyl)Lactate, Mitochondrial
   4-hydroxyphenyllactate [cytosol] + H+ [cytosol] <-> 4-hydroxyphenyllactate [mitochondria] + H+ [mitochondria]

207. Transport of 3-Hydroxy-Isobutyrate, Mitochondrial
   3-hydroxyisobutyrate [mitochondria] -> 3-hydroxyisobutyrate [cytosol]

208. Transport of 3-Hydroxypropionate, Mitochondrial
   hydracrylate [cytosol] <-> hydracrylate [mitochondria]

209. Transport of N-Acetyl-L-Glutamate, Mitochondrial, EC 6.2.1.2
   N-acetyl-L-glutamate [cytosol] <-> N-acetyl-L-glutamate [mitochondria]

210. Transport of Lipoamide, Mitochondrial
   lipoamide [cytosol] <-> lipoamide [mitochondria]

211. Transport of L-Homoserine, Mitochondrial
   homoserine [mitochondria] <-> homoserine [cytosol]

212. Transport of Phosphatidyl Glycerol Phosphate, Mitochondrial, EC 6.2.1.2
   PGP-CL pool [mitochondria] <-> PGP-CL pool [cytosol]

213. Transport of Prostaglandin E2, Mitochondrial
   prostaglandin E2 [mitochondria] <-> prostaglandin E2 [cytosol]

214. Transport of Phosphatidylglycerol, Endoplasmatic Reticulum
   PG-CL pool [mitochondria] <-> PG-CL pool [cytosol]

215. Transport of Phenylpyruvate via Proton Symport, Mitochondrial
   H+ [mitochondria] + phenylpyruvate [mitochondria] <-> H+ [cytosol] + phenylpyruvate [cytosol]
   Genes: MPC1 and MPC2
   Evidence: PMID 22883228, 25748677

216. 2-Methylbutyrylglycine Transport, Mitochondrial
   2-methylbutyrylglycine [mitochondria] -> 2-methylbutyrylglycine [cytosol]

217. 3-Methyl-Crotonyl-Glycine Transport, Mitochondrial
   3-methylcrotonoylglycine [mitochondria] -> 3-methylcrotonoylglycine [cytosol]

218. Isovalerylglycine Transport, Mitochondrial
   isovalerylglycine [mitochondria] -> isovalerylglycine [cytosol]

219. Transport of N-Acetyl-Tyrosine into Cytosol
   N-Acetyl-Tyrosine [mitochondria] -> N-Acetyl-Tyrosine [cytosol]
   Evidence: PMID 7705801, 2507878, 11005799

220. Transport of 3-Methoxy-Tyrosine into Mitochondrial
   3-O-methyldopa [cytosol] -> 3-O-methyldopa [mitochondria]

221. Transport of Acetyl-Vanilalanine
   N-Acetylvanilalanine [mitochondria] -> N-Acetylvanilalanine [cytosol]

222. Transport of 2-Methyl-3-Hydroxy-Butyrate, Mitochondrial
   2-Methyl-3-Hydroxy-Butyrate [mitochondria] -> 2-Methyl-3-Hydroxy-Butyrate [cytosol]

223. Transport of 2-Methyl-3-Oxo-Valerate, Mitochondrial
   2-Methyl-3-Oxo-Valerate [mitochondria] -> 2-Methyl-3-Oxo-Valerate [cytosol]

224. Transport of 3-Methyl-Glutaconate, Mitochondrial
   3-Methyl-Glutaconate [mitochondria] -> 3-Methyl-Glutaconate [cytosol]

225. Transport of Propionyl-Glycine, Mitochondrial
   Propionyl-Glycine [mitochondria] -> Propionyl-Glycine [cytosol]

226. Transport of Tiglylglycine, Mitochondrial
   Tiglyl Glycine [mitochondria] -> Tiglyl Glycine [cytosol]

227. Transport of 3-Hydroxy-Glutarate, Mitochondrial
   3-Hydroxy-Glutarate [mitochondria] -> 3-Hydroxy-Glutarate [cytosol]
   Evidence: PMID 16573641, 18348873, 16111821
   Note: https://www.springer.com/gp/book/9789400957800

228. Transport of Glutaconate, Mitochondrial
   Glutaconate [mitochondria] -> Glutaconate [cytosol]
   Evidence: PMID 15922108
   Note: https://www.springer.com/gp/book/9789400957800

229. Transport of 3-Hydroxy-Isovalerate, Mitochondrial
   3-hydroxyisovaleric acid [mitochondria] -> 3-hydroxyisovaleric acid [cytosol]
   Evidence: PMID 4684367, 7116632
   Note: ISBN:9783642157196;https://www.springer.com/gp/book/9789400957800

230. Transport of 4-Hydroxy-Butyrate, Mitochondrial
   4-Hydroxy-Butyrate [mitochondria] -> 4-Hydroxy-Butyrate [cytosol]
   Evidence: PMID 9553943, 3126356

231. Transport of 7Z, 10Z-Hexadecadienoic Acid into Cytosol
   H+ [inner mitochondria] + 7Z,10Z-hexadecadienoic acid [mitochondria] -> H+ [mitochondria] + 7Z,10Z-hexadecadienoic acid [cytosol]
   Genes: UCP1
   Evidence: PMID 20388489, 18628202, 11446442, 10428973

232. Transport of 7, 10, 13-Hexadecatrienoic Acid into Cytosol
   H+ [inner mitochondria] + (Z,Z,Z)-7,10,13-hexadecatrienoic acid [mitochondria] -> H+ [mitochondria] + (Z,Z,Z)-7,10,13-hexadecatrienoic acid [cytosol]
   Genes: UCP1
   Evidence: PMID 20388489, 18628202, 11446442, 10428973

233. Transport of trans-delta-2-heptadecanoic acid, Mitochondrial
   H+ [inner mitochondria] + trans-delta-2-heptadecanoic acid [mitochondria] -> H+ [mitochondria] + trans-delta-2-heptadecanoic acid [cytosol]
   Genes: UCP1
   Evidence: PMID 20388489, 18628202, 11446442, 10428973

234. Transport of 5, 8, 11, 14, 17-Eicosapentenoic Acid, Mitochondrial
   H+ [inner mitochondria] + 5,8,11,14,17-eicosapentenoic acid [mitochondria] -> H+ [mitochondria] + 5,8,11,14,17-eicosapentenoic acid [cytosol]
   Genes: UCP1
   Evidence: PMID 20388489, 18628202, 11446442, 10428973

235. Transport of Isobutyrylglycine into Cytosol
   isobutyrylglycine [mitochondria] -> isobutyrylglycine [cytosol]
   Evidence: PMID 20836999

236. Transport of N-Acetyl-L-Cysteine into Cytosol
   N-acetyl-L-cysteine [mitochondria] <-> N-acetyl-L-cysteine [cytosol]

237. Transport of Trans-4-Coumarate, Mitochondrial
   4-coumarate [mitochondria] <-> 4-coumarate [cytosol]

238. Transport of Succinic Semialdehyde, Mitochondrial
   succinate semialdehyde [mitochondria] <-> succinate semialdehyde [cytosol]

239. Fatty Acid Intracellular Transport, Mitochondrial
   (9Z,12Z,15Z,18Z)-tetracosatetraenoyl-CoA [cytosol] <-> (9Z,12Z,15Z,18Z)-tetracosatetraenoyl-CoA [mitochondria]

240. Fatty Acid Intracellular Transport, Mitochondrial
   (6Z,9Z,12Z,15Z,18Z)-tetracosapentaenoyl-CoA [cytosol] <-> (6Z,9Z,12Z,15Z,18Z)-tetracosapentaenoyl-CoA [mitochondria]

241. Fatty Acid Intracellular Transport, Mitochondrial
   (9Z,12Z,15Z,18Z,21Z)-tetracosapentaenoyl-CoA [cytosol] <-> (9Z,12Z,15Z,18Z,21Z)-tetracosapentaenoyl-CoA [mitochondria]

242. Transport of Gd3, Mitochondrial
   GD3 [cytosol] -> GD3 [mitochondria]

243. 1A25HVITD2tm
   1-alpha,25-dihydroxyvitamin D2 [mitochondria] <-> 1-alpha,25-dihydroxyvitamin D2 [cytosol]

244. DCMPtm
   dCMP [mitochondria] <-> dCMP [cytosol]

245. Htmi
   H+ [inner mitochondria] -> H+ [mitochondria]
   Genes: SLC25A14 or UCP1 or SLC25A27 or UCP3 or UCP2

246. Citrulline Mitochondrial Transport via Proton Antiport, EC 3.2.1.14
   citrulline [mitochondria] <-> citrulline [cytosol]
   Genes: SLC25A15 or SLC25A2
   Evidence: PMID 14598172

247. Mitochondrial Carrier (Mc) Tcdb:2.A.29.19.1
   citrulline [cytosol] + ornithine [mitochondria] -> citrulline [mitochondria] + ornithine [cytosol]
   Genes: SLC25A2
   Evidence: PMID 14770309, 14770310

248. transport of citrulline (cytosol to mitochondria)
   citrulline [mitochondria] + H+ [inner mitochondria] -> citrulline [cytosol] + H+ [mitochondria]
   Genes: SLC25A15 or SLC25A2
   Evidence: PMID 14598172, 8132483

249. transport of citrulline and ornithine (cytosol to mitochondria)
   citrulline [cytosol] + H+ [cytosol] + ornithine [mitochondria] -> citrulline [mitochondria] + H+ [mitochondria] + ornithine [cytosol]
   Genes: SLC25A15 or SLC25A2
   Evidence: PMID 14598172

250. L-Glutamine Transport via Electroneutral Transporter
   glutamine [cytosol] -> glutamine [mitochondria]

251. transport of glutamine (cytosol to mitochondria)
   glutamine [mitochondria] + H+ [inner mitochondria] -> glutamine [cytosol] + H+ [mitochondria]

252. transport of glutamine (cytosol to mitochondria)
   glutamine [cytosol] + H+ [inner mitochondria] -> glutamine [mitochondria] + H+ [mitochondria]
   Evidence: PMID 11004451, 2015813

253. Transport of L-Proline, Mitochondrial, EC 1.5.5.2
   proline [cytosol] -> proline [mitochondria]

254. transport of proline (cytosol to mitochondria)
   H+ [inner mitochondria] + proline [mitochondria] -> H+ [mitochondria] + proline [cytosol]

255. transport of proline (cytosol to mitochondria)
   H+ [inner mitochondria] + proline [cytosol] -> H+ [mitochondria] + proline [mitochondria]
   Evidence: PMID 11004451

256. transport of (R)-3-hydroxybutanoate (cytosol to mitochondria)
   (R)-3-hydroxybutanoate [mitochondria] + H+ [inner mitochondria] -> (R)-3-hydroxybutanoate [cytosol] + H+ [mitochondria]

257. transport of (R)-3-hydroxybutanoate (cytosol to mitochondria)
   (R)-3-hydroxybutanoate [cytosol] + H+ [cytosol] -> (R)-3-hydroxybutanoate [mitochondria] + H+ [mitochondria]
   Genes: SLC16A1
   Evidence: PMID 12739169, 18305372